Pathway: Polyketide sugar unit biosynthesis - Pseudomonas aeruginosa M18
KEGG pathway paf00523
Organism: Pseudomonas aeruginosa M18 (Prokaryotes > Bacteria > other Gammaproteobacteria > Pseudomonas)
The steps and any description are KEGG's general ones. This genome's genes are matched to them by orthology.
Class: Metabolism > Metabolism of terpenoids and polyketides

dTDP-L-Rha biosynthesis, Glc-1P => dTDP-L-Rha (module M00793, complete in this genome)
(1) D-Glucose 1-phosphate => dTDP-glucose. dTTP + D-Glucose 1-phosphate <=> Diphosphate + dTDP-glucose (R02328, EC 2.7.7.24). Catalysed by glucose-1-phosphate thymidylyltransferase: rmlA (PAM18_5280).
(2) dTDP-glucose => dTDP-4-oxo-6-deoxy-D-glucose. dTDP-glucose <=> dTDP-4-oxo-6-deoxy-D-glucose + H2O (R06513, EC 4.2.1.46). Catalysed by dTDP-glucose 4,6-dehydratase: rmlB (PAM18_5278).
(3) dTDP-4-oxo-6-deoxy-D-glucose <=> dTDP-4-dehydro-beta-L-rhamnose (R06514, EC 5.1.3.13). Catalysed by dTDP-4-dehydrorhamnose 3,5-epimerase: rmlC (PAM18_5281).
(4) dTDP-4-dehydro-beta-L-rhamnose => dTDP-L-rhamnose. dTDP-L-rhamnose + NADP+ <=> dTDP-4-dehydro-beta-L-rhamnose + NADPH + H+ (R02777, EC 1.1.1.133). Catalysed by dTDP-4-dehydrorhamnose reductase: PAM18_0871, rmlD (PAM18_5279).

Compounds on the reference map, across all species
D-Glucose 1-phosphate; dTDP-4-dehydro-beta-L-rhamnose; dTDP-glucose; dTDP-6-deoxy-beta-L-talose; dTDP-L-rhamnose; dTDP-4-amino-4,6-dideoxy-D-glucose; dTDP-D-glucuronate; dTDP-3,4-dioxo-2,6-dideoxy-D-glucose; dTDP-D-fucose; dTDP-4-dimethylamino-4,6-dideoxy-5-C-methyl-D-allose; dTDP-4-oxo-5-C-methyl-L-rhamnose; dTDP-4-amino-4,6-dideoxy-5-C-methyl-D-allose; dTDP-4-oxo-6-deoxy-D-glucose; dTDP-3-oxo-6-deoxy-D-glucose; dTDP-3-oxo-4,6-dideoxy-D-glucose; dTDP-3-amino-3,4,6-trideoxy-D-glucose; dTDP-D-desosamine; dTDP-6-deoxy-D-allose; dTDP-3-methyl-4-oxo-2,6-dideoxy-L-allose; dTDP-L-mycarose; Maltol; dTDP-L-megosamine; dTDP-L-olivose; dTDP-L-oleandrose; dTDP-4-oxo-2,6-dideoxy-D-glucose; dTDP-3-amino-3,6-dideoxy-D-glucose; dTDP-4-oxo-6-deoxy-D-allose; dTDP-4-oxo-2,6-dideoxy-L-mannose; dTDP-4-oxo-2,6-dideoxy-D-allose; dTDP-D-mycaminose; dTDP-3-amino-2,3,6-trideoxy-4-keto-D-glucose; dTDP-5-dimethyl-L-lyxose; dTDP-3-oxo-2,6-dideoxy-D-glucose; dTDP-2,6-dideoxy-D-kanosamine; dTDP-D-angolosamine; dTDP-4-oxo-2,3,6-trideoxy-D-glucose; dTDP-4-amino-2,3,4,6-tetradeoxy-D-glucose; dTDP-D-forosamine; dTDP-3-methyl-4-oxo-2,6-dideoxy-D-glucose; dTDP-3-amino-3,6-dideoxy-alpha-D-galactopyranose; dTDP-3-dimethylamino-3,6-dideoxy-alpha-D-galactopyranose; dTDP-3-dehydro-6-deoxy-alpha-D-galactopyranose; dTDP-3-acetamido-3,6-dideoxy-alpha-D-galactopyranose; dTDP-alpha-D-fucofuranose; dTDP-3-O-methyl-4-oxo-2,6-dideoxy-L-mannose; dTDP-3-N,N-dimethylamino-2,3,6-trideoxy-4-keto-D-glucose; dTDP-3-N,N-dimethylamino-4-oxo-2,3,6-trideoxy-L-allose; dTDP-4-hydroxyamino-4,6-dideoxy-alpha-D-glucose; dTDP-4-deoxy-4-thio-alpha-D-digitoxose; dTDP-3-O-methyl-beta-L-rhamnose; dTDP-4-oxo-alpha-D-xylose; dTDP-4-oxo-2-deoxy-alpha-D-pentos-2-ene; dTDP-4-oxo-2-deoxy-beta-L-xylose; dTDP-4-amino-2,4-dideoxy-beta-L-xylose; dTDP-4-methylamino-2,4-dideoxy-beta-L-xylose; dTDP-4-ethylamino-3-O-methyl-2,4-dideoxy-L-threo-pentopyranose; dTDP-3-methyl-4-oxo-alpha-D-ribopyranose; dTDP-madurosamine

Modules complete in this genome
* dTDP-L-Rha biosynthesis, Glc-1P => dTDP-L-Rha (M00793)

Related pathways
* Novobiocin biosynthesis; Amino sugar and nucleotide sugar metabolism; Streptomycin biosynthesis
